bin1 (pavan-kumar-s/community_modelling): glucosinolate biosynthesis from phenylalanine
Organism: an organism or community that the file does not name
7 reactions and 7 genes.

1. L-Cysteine hydrogen-sulfide-lyase (deaminating; pyruvate-forming) (rxn00566_c0), EC 4.4.1.13, 4.4.1.6, 4.4.1.8
   H2O + L-Cysteine => H+ + Pyruvate + NH3 + H2S  (cytosol)
   Genes: NODE_1_1322808_1323977 or NODE_1_1155642_1157003 or NODE_1_1157031_1158164 or NODE_1_1480592_1482124 or NODE_2_492049_493233 or NODE_35_25055_23901 or NODE_3_203391_202396
   KEGG R00782; MetaNetX MNXR96994

2. L-Cystine L-Cysteine-lyase (deaminating) (rxn01735_c0), EC 4.4.1.13, 4.4.1.6, 4.4.1.8
   H2O + L-Cystine <=> Pyruvate + NH3 + Thiocysteine  (cytosol)
   Genes: NODE_1_1322808_1323977 or NODE_1_1155642_1157003 or NODE_1_1157031_1158164 or NODE_1_1480592_1482124 or NODE_2_492049_493233 or NODE_35_25055_23901 or NODE_3_203391_202396
   KEGG R02408; MetaNetX MNXR96943

3. Cystathionine L-homocysteine-lyase (deaminating) (rxn00950_c0), EC 4.4.1.13, 4.4.1.6, 4.4.1.8
   H2O + Cystathionine => Pyruvate + NH3 + Homocysteine  (cytosol)
   Genes: NODE_1_1322808_1323977 or NODE_1_1155642_1157003 or NODE_1_1157031_1158164 or NODE_1_1480592_1482124 or NODE_2_492049_493233 or NODE_35_25055_23901

4. Selenocystathionine L-homocysteine-lyase (deaminating) (rxn03379_c0), EC 4.4.1.13, 4.4.1.6, 4.4.1.8
   H2O + Selenocystathionine => Pyruvate + NH3 + Selenohomocysteine  (cytosol)
   Genes: NODE_1_1322808_1323977 or NODE_1_1155642_1157003 or NODE_1_1157031_1158164 or NODE_1_1480592_1482124 or NODE_2_492049_493233 or NODE_35_25055_23901
   KEGG R04941; MetaNetX MNXR104316

5. S-Alkyl-L-cysteine alkylthiol-lyase (deaminating) (rxn06282_c0), EC 4.4.1.13, 4.4.1.6, 4.4.1.8
   H2O + H+ + S-Alkyl-L-cysteine => Pyruvate + NH3 + Alkyl thiol  (cytosol)
   Genes: NODE_1_1322808_1323977 or NODE_1_1155642_1157003 or NODE_1_1157031_1158164 or NODE_1_1480592_1482124 or NODE_2_492049_493233 or NODE_35_25055_23901
   KEGG R02953; MetaNetX MNXR107849

6. RS-CH2-CH(NH3+)COO- thiol-lyase (deaminating) (rxn06404_c0), EC 4.4.1.13, 4.4.1.6, 4.4.1.8
   H2O + H+ + S-Aryl-L-cysteine => Pyruvate + NH3 + RSH  (cytosol)
   Genes: NODE_1_1322808_1323977 or NODE_1_1155642_1157003 or NODE_1_1157031_1158164 or NODE_1_1480592_1482124 or NODE_2_492049_493233 or NODE_35_25055_23901
   KEGG R03528; MetaNetX MNXR108231

7. L-cystathionine L-homocysteine-lyase (deaminating; pyruvate-forming) (rxn15166_c0), EC 4.4.1.13, 4.4.1.6, 4.4.1.8
   H2O + (2R)-2-azaniumyl-4-{[(2R)-2-azaniumyl-2-carboxylatoethyl]sulfanyl}butanoate => Pyruvate + NH3 + Homocysteine  (cytosol)
   Genes: NODE_1_1322808_1323977 or NODE_1_1155642_1157003 or NODE_1_1157031_1158164 or NODE_1_1480592_1482124 or NODE_2_492049_493233 or NODE_35_25055_23901

Genes: NODE_1_1322808_1323977, NODE_1_1155642_1157003, NODE_1_1157031_1158164, NODE_1_1480592_1482124, NODE_2_492049_493233, NODE_35_25055_23901, NODE_3_203391_202396